One subsystem of 651661.0 (lanl/friendlyNets), a genome-scale metabolic model of Dyadobacter psychrophilus: 6 reactions and 5 genes.
The model file names no subsystems; reactions are grouped by the subsystem or pathway that their identifiers have in BiGG, VMH, KEGG or MetaCyc, so a group may be only a fragment of its pathway.

1. (2R)-O-phospho-3-sulfolactate sulfo-lyase, EC 4.4.1.19
   Phosphoenolpyruvate + Sulfite => (2R)-Phosphosulfolactate  (cytosol)
   Genes: SKC12689.1

2. methanol:NAD+ oxidoreductase, EC 1.1.1.244
   Methanol + NAD => NADH + Formaldehyde + H+  (cytosol)

3. S-(hydroxymethyl)glutathione synthase, EC 4.4.1.22
   GSH + Formaldehyde <=> S-(Hydroxymethyl)glutathione  (cytosol)

4. ATP:D-fructose-6-phosphate 1-phosphotransferase, EC 2.7.1.11
   D-fructose-6-phosphate + ATP => D-fructose-1,6-bisphosphate + ADP + H+  (cytosol)
   Genes: SKB99176.1

5. D-Fructose-1,6-bisphosphate 1-phosphohydrolase, EC 3.1.3.11
   H2O + D-fructose-1,6-bisphosphate => Phosphate + D-fructose-6-phosphate  (cytosol)
   Genes: SKC05008.1

6. D-fructose-1,6-bisphosphate D-glyceraldehyde-3-phosphate-lyase (glycerone-phosphate-forming), EC 4.1.2.13
   D-fructose-1,6-bisphosphate <=> Glycerone-phosphate + Glyceraldehyde3-phosphate  (cytosol)
   Genes: SKB94173.1 or SKB48580.1

Subsystem: Methane metabolism